Pathway: Chloroalkane and chloroalkene degradation - Halomicrobium mukohataei JP60
KEGG pathway halz00625
Organism: Halomicrobium mukohataei JP60 (Prokaryotes > Archaea > Methanobacteriota > Halomicrobium)
Derived from the reference map by orthology, which does not show that the pathway is active here.
Class: Metabolism > Xenobiotics biodegradation and metabolism

Reactions
* Chloroacetaldehyde => Chloroacetic acid. Chloroacetaldehyde + NAD+ + H2O <=> Chloroacetic acid + NADH + H+ (R05286, EC 1.2.1.3). Catalysed by aldehyde dehydrogenase (NAD+): E5139_14845.
* trans-3-Chloroallyl aldehyde => trans-3-Chloroacrylic acid. trans-3-Chloroallyl aldehyde + H2O <=> trans-3-Chloroacrylic acid + 2 H+ (R05237, EC 1.2.1.3). Catalysed by aldehyde dehydrogenase (NAD+): E5139_14845.
* cis-3-Chloroallyl aldehyde => cis-3-Chloroacrylic acid. cis-3-Chloroallyl aldehyde + H2O <=> cis-3-Chloroacrylic acid + 2 H+ (R05238, EC 1.2.1.3). Catalysed by aldehyde dehydrogenase (NAD+): E5139_14845.
